Carotenoid biosynthesis in Synechococcus elongatus (strain PCC 7942)
Subsystem of Path2Models BMID000000140884, a genome-scale metabolic model of Synechococcus elongatus (strain PCC 7942). It holds 23 reactions and 7 genes.
The model assigns no subsystems; reactions are grouped by the KEGG pathway of their KEGG reaction, so a group may be only a fragment of its pathway. Arrows are two-way because the pipeline did not curate directions.

- (2'S)-Deoxymyxol 2'-(2,4-di-O-methyl-alpha-L-fucoside) <-> myxol-2'-dimethyl-fucoside in the intracellular. R07554 (EC 1.14.13.-), encoded by Synpcc7942_2439. KEGG R07554.
- (2'S)-Deoxymyxol 2'-alpha-L-fucoside <-> myxol-2' fucoside in the intracellular. R07556 (EC 1.14.13.-), encoded by Synpcc7942_2439. KEGG R07556.
- lycopene <-> gamma-carotene in the intracellular. carotenoid beta-end group lyase (decyclizing) (EC 5.5.1.19), encoded by Synpcc7942_2062 or Synpcc7942_0652. KEGG R05341.
- all-trans-beta-carotene <-> gamma-carotene in the intracellular. carotenoid beta-end group lyase (decyclizing) (EC 5.5.1.19), encoded by Synpcc7942_2062 or Synpcc7942_0652. KEGG R03824.
- delta-carotene <-> alpha-carotene in the intracellular. carotenoid beta-end group lyase (decyclizing) (EC 5.5.1.-, 5.5.1.19), encoded by Synpcc7942_2062. KEGG R06962.
- H2O + NAD(+) + zeinoxanthin <-> H(+) + NADH(2-) + alpha-carotene + dioxygen in the intracellular. alpha-carotene,NADH:oxygen 3-oxidoreductase (EC 1.14.13.129), encoded by Synpcc7942_2439. KEGG R07530.
- beta-cryptoxanthin + H2O + NAD(+) <-> H(+) + NADH(2-) + dioxygen + all-trans-beta-carotene in the intracellular. beta-carotene,NADH:oxygen 3-oxidoreductase (EC 1.14.13.129), encoded by Synpcc7942_2439. KEGG R07558.
- H2O + zeaxanthin + NAD(+) <-> H(+) + NADH(2-) + beta-cryptoxanthin + dioxygen in the intracellular. beta-cryptoxanthin,NADH:oxygen 3'-oxidoreductase (EC 1.14.13.129), encoded by Synpcc7942_2439. KEGG R07559.
- H2O + 3'-hydroxyechinenone + NAD(+) <-> H(+) + NADH(2-) + echinenone + dioxygen in the intracellular. echinenone,NADH:oxygen 3'-oxidoreductase (EC 1.14.13.129), encoded by Synpcc7942_2439. KEGG R07561.
- 2 H2O + lycopene + an oxidized electron acceptor <-> AH2 + dioxygen + neurosporene in the intracellular. Neurosporene, hydrogen-donor:oxygen oxidoreductase (EC 1.3.5.6, 1.3.99.26, 1.3.99.30, 1.3.99.31), encoded by Synpcc7942_1512. KEGG R04800.
- 2 H2O + an oxidized electron acceptor + neurosporene <-> all-trans-zeta-carotene + AH2 + dioxygen in the intracellular. zeta-Carotene, hydrogen-donor:oxygen oxidoreductase (EC 1.3.5.6, 1.3.99.26, 1.3.99.28, 1.3.99.30, 1.3.99.31), encoded by Synpcc7942_1512. KEGG R04798.
- all-trans-zeta-carotene + AH2 <-> all-trans-phytofluene + an oxidized electron acceptor in the intracellular. 15-cis-phytoene:acceptor oxidoreductase (EC 1.3.5.5, 1.3.99.-, 1.3.99.28, 1.3.99.29, 1.3.99.30, 1.3.99.31), encoded by Synpcc7942_1983. KEGG R04787.
- all-trans-phytofluene + AH2 <-> all-trans-phytoene + an oxidized electron acceptor in the intracellular. 15-cis-phytoene:plastoquinone oxidoreductase (EC 1.3.5.5), encoded by Synpcc7942_1983. KEGG R04786.
- diphosphate(3-) + all-trans-phytoene <-> (1R,2R,3R)-prephytoene diphosphate in the intracellular. prephytoene diphosphate:geranylgeranyl-diphosphate geranylgeranyltransferase (EC 2.5.1.32, 2.5.1.99), encoded by Synpcc7942_1984. KEGG R07270.
- diphosphate(3-) + 15-cis-phytoene <-> (1R,2R,3R)-prephytoene diphosphate in the intracellular. prephytoene diphosphate:geranylgeranyl-diphosphate geranylgeranyltransferase (EC 2.5.1.32), encoded by Synpcc7942_1984. KEGG R04218.
- 2 Geranylgeranyl diphosphate <-> diphosphate(3-) + (1R,2R,3R)-prephytoene diphosphate in the intracellular. Geranylgeranyl-diphosphate:geranylgeranyl-diphosphate geranylgeranyltransferase (EC 2.5.1.32, 2.5.1.99), encoded by Synpcc7942_1984. KEGG R02065.
- neurosporene <-> beta-zeacarotene in the intracellular. carotenoid beta-end group lyase (decyclizing) (EC 5.5.1.-, 5.5.1.19), encoded by Synpcc7942_2062. KEGG R04801.
- beta-zeacarotene <-> 7,8-Dihydro-beta-carotene in the intracellular. carotenoid beta-end group lyase (decyclizing) (EC 5.5.1.19), encoded by Synpcc7942_2062. KEGG R07856.
- a quinone + 9,9'-di-cis-zeta-carotene <-> a quinol + 7,9,9'-tri-cis-neurosporene in the intracellular. 9,9'-dicis-zeta-carotene:quinone oxidoreductase (EC 1.3.5.6), encoded by Synpcc7942_1512. KEGG R09656.
- a quinone + 7,9,9'-tri-cis-neurosporene <-> 7,7',9,9'-tetra-cis-lycopene + a quinol in the intracellular. 7,9,9'-tricis-neurosporene:quinone oxidoreductase (EC 1.3.5.6), encoded by Synpcc7942_1512. KEGG R09658.
- lycopene <-> 7,7',9,9'-tetra-cis-lycopene in the intracellular. 7,9,7',9'-tetracis-lycopene cis-trans-isomerase (EC 5.2.1.13), encoded by Synpcc7942_1246. KEGG R07512.
- 15-cis-phytoene + Plastoquinone <-> 15,9'-di-cis-phytofluene + Plastoquinol in the intracellular. 15-cis-phytoene:plastoquinone oxidoreductase (EC 1.3.5.5), encoded by Synpcc7942_1983. KEGG R09653.
- 9,9',15-tri-cis-zeta-carotene + Plastoquinol <-> 15,9'-di-cis-phytofluene + Plastoquinone in the intracellular. 15,9'-dicis-phytofluene:plastoquinone oxidoreductase (EC 1.3.5.5), encoded by Synpcc7942_1983. KEGG R09654.

Genes: Synpcc7942_2062, Synpcc7942_2439, Synpcc7942_0652, Synpcc7942_1512, Synpcc7942_1983, Synpcc7942_1984, Synpcc7942_1246